noduleModel (diCenzo-Lab/011_2023_Soybean_FBA): bja00020
Organism: an organism or community that the file does not name
5 reactions and 14 genes.
The model file names no subsystems; reactions are grouped by the subsystem or pathway that their identifiers have in BiGG, VMH, KEGG or MetaCyc, so a group may be only a fragment of its pathway.

- Bacteroid_mal__L <-> Bacteroid_fum + Bacteroid_h2o in the cytosol. Bacteroid_FUM, encoded by (Bacteroid_bll0286 or Bacteroid_blr6519) and Bacteroid_bll5796.
- Bacteroid_fadh2 + Bacteroid_fum <-> Bacteroid_fad + Bacteroid_succ in the cytosol. Bacteroid_SUCD1, encoded by Bacteroid_blr0512 and Bacteroid_blr0513 and Bacteroid_blr0514 and Bacteroid_blr0515.
- Bacteroid_akg + Bacteroid_coa + Bacteroid_nad -> Bacteroid_co2 + Bacteroid_nadh + Bacteroid_succoa in the cytosol. Bacteroid_AKGD, encoded by Bacteroid_bll0452 and Bacteroid_bll0451 and (Bacteroid_bll0449 or Bacteroid_bll4778 or Bacteroid_blr3722 or Bacteroid_blr6334).
- Bacteroid_h + Bacteroid_icit + Bacteroid_nadp <-> Bacteroid_nadph + Bacteroid_osucc in the cytosol. Bacteroid_ICITOR, encoded by Bacteroid_blr5747.
- Bacteroid_osucc -> Bacteroid_akg + Bacteroid_co2 + Bacteroid_h in the cytosol. Bacteroid_OSUCCCOL, encoded by Bacteroid_blr5747.